KBase model GCF_001553955.1: Pentose phosphate pathway
Organism: Faucicola osloensis
8 reactions and 7 genes.
The model file names no subsystems; reactions are grouped by the subsystem or pathway that their identifiers have in BiGG, VMH, KEGG or MetaCyc, so a group may be only a fragment of its pathway.

1. ATP:D-ribose 5-phosphotransferase (rxn00772_c0), EC 2.7.1.15
   ATP + D-Ribose <-> ADP + H+ + ribose-5-phosphate  (cytosol)
   Genes: AXE82_RS07665

2. D-ribose-5-phosphate aldose-ketose-isomerase (rxn00777_c0), EC 5.3.1.6
   ribose-5-phosphate <-> D-Ribulose5-phosphate  (cytosol)
   Genes: rpiA [AXE82_RS00295]

3. D-Ribulose-5-phosphate 3-epimerase (rxn01116_c0), EC 5.1.3.1
   D-Ribulose5-phosphate <-> D-Xylulose5-phosphate  (cytosol)
   Genes: rpe [AXE82_RS10065]

4. Sedoheptulose-7-phosphate:D-glyceraldehyde-3-phosphate glycolaldehyde transferase (rxn01200_c0), EC 2.2.1.1
   Glyceraldehyde3-phosphate + Sedoheptulose7-phosphate <-> ribose-5-phosphate + D-Xylulose5-phosphate  (cytosol)
   Genes: tkt [AXE82_RS00970]

5. ATP:D-ribose-5-phosphate diphosphotransferase (rxn00770_c0), EC 2.7.6.1
   ATP + ribose-5-phosphate <-> AMP + H+ + PRPP  (cytosol)
   Genes: AXE82_RS06235

6. sedoheptulose-7-phosphate:D-glyceraldehyde-3-phosphate glyceronetransferase (rxn01333_c0), EC 2.2.1.2
   Glyceraldehyde3-phosphate + Sedoheptulose7-phosphate <-> D-fructose-6-phosphate + D-Erythrose4-phosphate  (cytosol)
   Genes: AXE82_RS01265

7. Deoxyribokinase (rxn01987_c0), EC 2.7.1.15
   ADP + H+ + deoxyribose-5-phosphate <-> ATP + Thyminose  (cytosol)
   Genes: AXE82_RS07665

8. D-Glucono-1,5-lactone lactonohydrolase (rxn01107_c0), EC 3.1.1.17
   H2O + Gluconolactone -> H+ + GLCN  (cytosol)
   Genes: AXE82_RS04890

Genes: rpiA, AXE82_RS07665, rpe, AXE82_RS01265, AXE82_RS06235, tkt, AXE82_RS04890